Estrogen metabolism in Homo sapiens
Subsystem of blankName (saracardoso/Metabolic_Models), a genome-scale metabolic model of Homo sapiens. It holds 62 reactions and 71 genes.

reaction | equation | compartment | EC | gene rule | PMID
MAR02029 | 2 H+ + O2 + testosterone -> 19-hydroxytestosterone + H2O | cytosol | 1.14.14.1 | CYP3A43 or CYP2D6 or CYP3A5 or CYP2C18 or CYP2E1 or CYP2J2 or CYP19A1 or CYP1B1 or CYP2C9 or CYP2C8 or CYP1A1 or CYP1A2 or CYP4B1 or CYP2U1 or CYP3A4 or CYP3A7 or CYP2C19 or CYP2S1 or CYP4F11 or CYP4Z1 or CYP4F12 or CYP4X1 or CYP4F8 or CYP2B6 or CYP2F1 or CYP2A13 or CYP2A7 or CYP2A6 or CYP3A7-CYP3A51P | - Closed in the default model.
MAR02030 | 19-hydroxytestosterone + 2 H+ + O2 -> 19-oxo-testosterone + 2 H2O | cytosol | 1.14.14.1 | CYP3A43 or CYP2D6 or CYP3A5 or CYP2C18 or CYP2E1 or CYP2J2 or CYP19A1 or CYP1B1 or CYP2C9 or CYP2C8 or CYP1A1 or CYP1A2 or CYP4B1 or CYP2U1 or CYP3A4 or CYP3A7 or CYP2C19 or CYP2S1 or CYP4F11 or CYP4Z1 or CYP4F12 or CYP4X1 or CYP4F8 or CYP2B6 or CYP2F1 or CYP2A13 or CYP2A7 or CYP2A6 or CYP3A7-CYP3A51P | -
MAR02031 | 19-oxo-testosterone + NADPH + O2 -> estradiol-17beta + formate + H2O + NADP+ | cytosol | 1.14.14.1 | CYP3A43 or CYP2D6 or CYP3A5 or CYP2C18 or CYP2E1 or CYP2J2 or CYP19A1 or CYP1B1 or CYP2C9 or CYP2C8 or CYP1A1 or CYP1A2 or CYP4B1 or CYP2U1 or CYP3A4 or CYP3A7 or CYP2C19 or CYP2S1 or CYP4F11 or CYP4Z1 or CYP4F12 or CYP4X1 or CYP4F8 or CYP2B6 or CYP2F1 or CYP2A13 or CYP2A7 or CYP2A6 or CYP3A7-CYP3A51P | -
MAR02042 | estradiol-17beta + H+ + NADPH + O2 -> 2-hydroxyestradiol-17beta + H2O + NADP+ | cytosol | 1.14.14.1 | CYP3A43 or CYP2D6 or CYP3A5 or CYP2C18 or CYP2E1 or CYP2J2 or CYP19A1 or CYP1B1 or CYP2C9 or CYP2C8 or CYP1A1 or CYP1A2 or CYP4B1 or CYP2U1 or CYP3A4 or CYP3A7 or CYP2C19 or CYP2S1 or CYP4F11 or CYP4Z1 or CYP4F12 or CYP4X1 or CYP4F8 or CYP2B6 or CYP2F1 or CYP2A13 or CYP2A7 or CYP2A6 | 9380738
MAR02045 | 2-hydroxyestradiol-17beta + SAM <-> 2-methoxyestradiol-17beta + H+ + SAH | cytosol | 2.1.1.6 | COMT or LRRC51 or TOMT | 11559542
MAR02046 | estradiol-17beta + H+ + NADPH + O2 -> 4-hydroxy-17beta-estradiol + H2O + NADP+ | cytosol | 1.14.13.67 | CYP3A4 | 1449532, 9380738, 9380738, 1449532, 1449532, 9380738, 9380738, 1449532 Closed in the default model.
MAR02048 | 4-hydroxy-17beta-estradiol + SAM -> 4-methoxy-17beta-estradiol + H+ + SAH | cytosol | 2.1.1.6 | COMT or LRRC51 or TOMT | 9380738, 11559542, 11559542, 11559542, 11559542, 9380738, 9380738, 9380738 Closed in the default model.
MAR02032 | 4-androstene-3,17-dione + 2 H+ + O2 -> 19-hydroxyandrostenedione + H2O | cytosol | 1.14.14.1 | CYP3A43 or CYP2D6 or CYP3A5 or CYP2C18 or CYP2E1 or CYP2J2 or CYP19A1 or CYP1B1 or CYP2C9 or CYP2C8 or CYP1A1 or CYP1A2 or CYP4B1 or CYP2U1 or CYP3A4 or CYP3A7 or CYP2C19 or CYP2S1 or CYP4F11 or CYP4Z1 or CYP4F12 or CYP4X1 or CYP4F8 or CYP2B6 or CYP2F1 or CYP2A13 or CYP2A7 or CYP2A6 or CYP3A7-CYP3A51P | - Closed in the default model.
MAR02033 | 19-hydroxyandrostenedione + 2 H+ + O2 -> 19-oxoandrostenedione + 2 H2O | cytosol | 1.14.14.1 | CYP3A43 or CYP2D6 or CYP3A5 or CYP2C18 or CYP2E1 or CYP2J2 or CYP19A1 or CYP1B1 or CYP2C9 or CYP2C8 or CYP1A1 or CYP1A2 or CYP4B1 or CYP2U1 or CYP3A4 or CYP3A7 or CYP2C19 or CYP2S1 or CYP4F11 or CYP4Z1 or CYP4F12 or CYP4X1 or CYP4F8 or CYP2B6 or CYP2F1 or CYP2A13 or CYP2A7 or CYP2A6 or CYP3A7-CYP3A51P | - Closed in the default model.
MAR02034 | 19-oxoandrostenedione + NADPH + O2 -> estrone + formate + H2O + NADP+ | cytosol | 1.14.14.1 | CYP3A43 or CYP2D6 or CYP3A5 or CYP2C18 or CYP2E1 or CYP2J2 or CYP19A1 or CYP1B1 or CYP2C9 or CYP2C8 or CYP1A1 or CYP1A2 or CYP4B1 or CYP2U1 or CYP3A4 or CYP3A7 or CYP2C19 or CYP2S1 or CYP4F11 or CYP4Z1 or CYP4F12 or CYP4X1 or CYP4F8 or CYP2B6 or CYP2F1 or CYP2A13 or CYP2A7 or CYP2A6 or CYP3A7-CYP3A51P | - Closed in the default model.
MAR02036 | estrone + H+ + NADPH -> estradiol-17beta + NADP+ | cytosol | 1.1.1.62 | HSD17B6 or HSD17B2 or HSD17B1 or HSD17B7 or HSD17B12 or HSD17B11 or HSD17B8 | 19027824 Closed in the default model.
MAR02037 | estrone + PAPS -> estrone 3-sulfate + H+ + PAP | cytosol | 2.8.2.4 | SULT1E1 or SULT1A1 or SULT1A3 | -
MAR02038 | estrone 3-sulfate + H2O -> estrone + H+ + sulfate | cytosol | 3.1.6.1, 3.1.6.2 | ARSD or STS or ARSL | - Closed in the default model.
MAR02049 | estrone + H+ + NADPH + O2 -> 4-hydroxyestrone + H2O + NADP+ | cytosol | 1.14.13.67 | CYP3A4 | 9380738, 1449532, 9380738, 9380738, 9380738, 1449532, 1449532, 1449532 Closed in the default model.
MAR02052 | 4-hydroxyestrone + SAM -> 4-methoxyestrone + H+ + SAH | cytosol | 2.1.1.6 | COMT or LRRC51 or TOMT | 9380738, 11559542, 11559542, 11559542, 9380738, 11559542, 9380738, 9380738 Closed in the default model.
MAR02076 | 4-hydroxyestrone + H+ + H2O2 -> estrone-3,4-semiquinone + 2 H2O | cytosol | 1.11.1.7, 1.11.1.8, 1.11.2.2 | MPO or TPO or PRDX6 or EPX or LPO | - Closed in the default model.
MAR02079 | estrone-3,4-semiquinone + O2 -> estrone-3,4-quinone + H+ + O2- | cytosol | - | - | 9380738, 9380738, 9380738 Closed in the default model.
MAR02053 | estrone + H+ + NADPH + O2 -> 16alpha-hydroxyestrone + H2O + NADP+ | cytosol | 1.14.14.1 | CYP3A43 or CYP2D6 or CYP3A5 or CYP2C18 or CYP2E1 or CYP2J2 or CYP19A1 or CYP1B1 or CYP2C9 or CYP2C8 or CYP1A1 or CYP1A2 or CYP4B1 or CYP2U1 or CYP3A4 or CYP3A7 or CYP2C19 or CYP2S1 or CYP4F11 or CYP4Z1 or CYP4F12 or CYP4X1 or CYP4F8 or CYP2B6 or CYP2F1 or CYP2A13 or CYP2A7 or CYP2A6 | 12038704, 10337002
MAR02055 | estrone + H+ + NADPH + O2 -> 2-hydroxyestrone + H2O + NADP+ | cytosol | 1.14.13.67 | CYP3A4 | 9380738, 1449532, 9380738, 1449532, 9380738, 1449532, 9380738, 1449532
MAR02058 | 2-hydroxyestrone + SAM -> 2-methoxyestrone + H+ + SAH | cytosol | 2.1.1.6 | COMT or LRRC51 or TOMT | 11559542, 9380738, 11559542, 9380738, 9380738, 11559542, 11559542, 9380738 Closed in the default model.
MAR02061 | 2-hydroxyestrone + H+ + H2O2 -> estrone-2,3-semiquinone + 2 H2O | cytosol | 1.11.1.7, 1.11.1.8, 1.11.2.2 | MPO or TPO or PRDX6 or EPX or LPO | - Closed in the default model.
MAR02064 | estrone-2,3-semiquinone + O2 -> estrone-2,3-quinone + H+ + O2- | cytosol | - | - | 9380738, 9380738, 9380738 Closed in the default model.
MAR02043 | estradiol-17beta + H+ + NADPH + O2 -> 2-hydroxyestradiol-17beta + H2O + NADP+ | endoplasmic reticulum | 1.14.14.1 | CYP3A43 or CYP2D6 or CYP3A5 or CYP2C18 or CYP2E1 or CYP2J2 or CYP19A1 or CYP1B1 or CYP2C9 or CYP2C8 or CYP1A1 or CYP1A2 or CYP4B1 or CYP2U1 or CYP3A4 or CYP3A7 or CYP2C19 or CYP2S1 or CYP4F11 or CYP4Z1 or CYP4F12 or CYP4X1 or CYP4F8 or CYP2B6 or CYP2F1 or CYP2A13 or CYP2A7 or CYP2A6 | 9380738 Closed in the default model.
MAR02044 | 2-hydroxy-3-methoxy-17beta-estradiol + H+ + SAH -> 2-hydroxyestradiol-17beta + SAM | cytosol | 2.1.1.6 | COMT or LRRC51 or TOMT | 9380738, 11559542, 9380738, 11559542, 11559542, 9380738, 9380738, 11559542 Closed in the default model.
MAR02047 | estradiol-17beta + H+ + NADPH + O2 -> 4-hydroxy-17beta-estradiol + H2O + NADP+ | endoplasmic reticulum | 1.14.13.67 | CYP3A4 | 1449532, 9380738, 9380738, 1449532, 1449532, 9380738, 9380738, 1449532 Closed in the default model.
MAR02051 | estrone + H+ + NADPH + O2 -> 4-hydroxyestrone + H2O + NADP+ | endoplasmic reticulum | 1.14.13.67 | CYP3A4 | 9380738, 1449532, 9380738, 9380738, 9380738, 1449532, 1449532, 1449532 Closed in the default model.
MAR02078 | 4-hydroxyestrone + H+ + H2O2 -> estrone-3,4-semiquinone + 2 H2O | endoplasmic reticulum | 1.11.1.7, 1.11.1.8, 1.11.2.2 | MPO or TPO or PRDX6 or EPX or LPO | - Closed in the default model.
MAR02054 | estrone + H+ + NADPH + O2 -> 16alpha-hydroxyestrone + H2O + NADP+ | endoplasmic reticulum | 1.14.14.1 | CYP3A43 or CYP2D6 or CYP3A5 or CYP2C18 or CYP2E1 or CYP2J2 or CYP19A1 or CYP1B1 or CYP2C9 or CYP2C8 or CYP1A1 or CYP1A2 or CYP4B1 or CYP2U1 or CYP3A4 or CYP3A7 or CYP2C19 or CYP2S1 or CYP4F11 or CYP4Z1 or CYP4F12 or CYP4X1 or CYP4F8 or CYP2B6 or CYP2F1 or CYP2A13 or CYP2A7 or CYP2A6 | 12038704, 10337002 Closed in the default model.
MAR02057 | estrone + H+ + NADPH + O2 -> 2-hydroxyestrone + H2O + NADP+ | endoplasmic reticulum | 1.14.13.67 | CYP3A4 | 9380738, 1449532, 9380738, 1449532, 9380738, 1449532, 9380738, 1449532 Closed in the default model.
MAR02059 | 2-hydroxyestrone + SAM -> 2-methoxyestrone + H+ + SAH | endoplasmic reticulum | 2.1.1.6 | COMT or LRRC51 or TOMT | 11559542, 9380738, 11559542, 9380738, 9380738, 11559542, 11559542, 9380738 Closed in the default model.
MAR02063 | 2-hydroxyestrone + H+ + H2O2 -> estrone-2,3-semiquinone + 2 H2O | endoplasmic reticulum | 1.11.1.7, 1.11.1.8, 1.11.2.2 | MPO or TPO or PRDX6 or EPX or LPO | - Closed in the default model.
MAR02060 | 2-hydroxy-3-methoxyestrone + H+ + SAH -> 2-hydroxyestrone + SAM | cytosol | 2.1.1.6 | COMT or LRRC51 or TOMT | 9380738, 9380738, 11559542, 11559542, 9380738, 9380738, 11559542, 11559542 Closed in the default model.
MAR02068 | 2-hydroxyestrone-1-S-glutathione -> estrone-2,3-quinone + GSH | cytosol | 2.5.1.18 | MGST1 or GSTO2 or GSTP1 or MGST2 or GSTT2 or GSTZ1 or GSTT2B or GSTM1 or GSTM5 or GSTM3 or MGST3 or GSTO1 or HPGDS or GSTM4 or GSTA4 or GSTA3 or GSTA5 or GSTK1 or GSTM2 or GSTA1 or GSTA2 | 9380738, 12119004, 12119004, 12119004, 12119004, 9380738, 9380738, 9380738 Closed in the default model.
MAR02095 | 17beta-estradiol-3,4-quinone + GSH -> 4-hydroxy-17beta-estradiol-2-S-glutathione | cytosol | 2.5.1.18 | MGST1 or GSTO2 or GSTP1 or MGST2 or GSTT2 or GSTZ1 or GSTT2B or GSTM1 or GSTM5 or GSTM3 or MGST3 or GSTO1 or HPGDS or GSTM4 or GSTA4 or GSTA3 or GSTA5 or GSTK1 or GSTM2 or GSTA1 or GSTA2 | 12119004, 9380738, 9380738, 12119004, 9380738, 12119004, 9380738, 12119004 Closed in the default model.
MAR02106 | 17beta-estradiol-2,3-quinone + GSH -> 2-hydroxy-17beta-estradiol-4-S-glutathione | cytosol | 2.5.1.18 | MGST1 or GSTO2 or GSTP1 or MGST2 or GSTT2 or GSTZ1 or GSTT2B or GSTM1 or GSTM5 or GSTM3 or MGST3 or GSTO1 or HPGDS or GSTM4 or GSTA4 or GSTA3 or GSTA5 or GSTK1 or GSTM2 or GSTA1 or GSTA2 | 9705753 Closed in the default model.
MAR02110 | 17beta-estradiol-2,3-quinone + GSH -> 2-hydroxy-17beta-estradiol-1-S-glutathione | cytosol | 2.5.1.18 | MGST1 or GSTO2 or GSTP1 or MGST2 or GSTT2 or GSTZ1 or GSTT2B or GSTM1 or GSTM5 or GSTM3 or MGST3 or GSTO1 or HPGDS or GSTM4 or GSTA4 or GSTA3 or GSTA5 or GSTK1 or GSTM2 or GSTA1 or GSTA2 | 9380738 Closed in the default model.
MAR02069 | 2-hydroxyestrone-1-S-glutathione -> estrone-2,3-quinone + GSH | mitochondria | 2.5.1.18 | MGST1 or GSTO2 or GSTP1 or MGST2 or GSTT2 or GSTZ1 or GSTT2B or GSTM1 or GSTM5 or GSTM3 or MGST3 or GSTO1 or HPGDS or GSTM4 or GSTA4 or GSTA3 or GSTA5 or GSTK1 or GSTM2 or GSTA1 or GSTA2 | 9380738, 12119004, 12119004, 12119004, 12119004, 9380738, 9380738, 9380738 Closed in the default model.
MAR02096 | 17beta-estradiol-3,4-quinone + GSH -> 4-hydroxy-17beta-estradiol-2-S-glutathione | mitochondria | 2.5.1.18 | MGST1 or GSTO2 or GSTP1 or MGST2 or GSTT2 or GSTZ1 or GSTT2B or GSTM1 or GSTM5 or GSTM3 or MGST3 or GSTO1 or HPGDS or GSTM4 or GSTA4 or GSTA3 or GSTA5 or GSTK1 or GSTM2 or GSTA1 or GSTA2 | 12119004, 9380738, 9380738, 12119004, 9380738, 12119004, 9380738, 12119004 Closed in the default model.
MAR02107 | 17beta-estradiol-2,3-quinone + GSH -> 2-hydroxy-17beta-estradiol-4-S-glutathione | mitochondria | 2.5.1.18 | MGST1 or GSTO2 or GSTP1 or MGST2 or GSTT2 or GSTZ1 or GSTT2B or GSTM1 or GSTM5 or GSTM3 or MGST3 or GSTO1 or HPGDS or GSTM4 or GSTA4 or GSTA3 or GSTA5 or GSTK1 or GSTM2 or GSTA1 or GSTA2 | 9705753 Closed in the default model.
MAR02111 | 17beta-estradiol-2,3-quinone + GSH -> 2-hydroxy-17beta-estradiol-1-S-glutathione | mitochondria | 2.5.1.18 | MGST1 or GSTO2 or GSTP1 or MGST2 or GSTT2 or GSTZ1 or GSTT2B or GSTM1 or GSTM5 or GSTM3 or MGST3 or GSTO1 or HPGDS or GSTM4 or GSTA4 or GSTA3 or GSTA5 or GSTK1 or GSTM2 or GSTA1 or GSTA2 | 9380738 Closed in the default model.
MAR02070 | 2-hydroxyestrone-1-S-glutathione -> estrone-2,3-quinone + GSH | endoplasmic reticulum | 2.5.1.18 | MGST1 or GSTO2 or GSTP1 or MGST2 or GSTT2 or GSTZ1 or GSTT2B or GSTM1 or GSTM5 or GSTM3 or MGST3 or GSTO1 or HPGDS or GSTM4 or GSTA4 or GSTA3 or GSTA5 or GSTK1 or GSTM2 or GSTA1 or GSTA2 | 9380738, 12119004, 12119004, 12119004, 12119004, 9380738, 9380738, 9380738 Closed in the default model.
MAR02097 | 17beta-estradiol-3,4-quinone + GSH -> 4-hydroxy-17beta-estradiol-2-S-glutathione | endoplasmic reticulum | 2.5.1.18 | MGST1 or GSTO2 or GSTP1 or MGST2 or GSTT2 or GSTZ1 or GSTT2B or GSTM1 or GSTM5 or GSTM3 or MGST3 or GSTO1 or HPGDS or GSTM4 or GSTA4 or GSTA3 or GSTA5 or GSTK1 or GSTM2 or GSTA1 or GSTA2 | 12119004, 9380738, 9380738, 12119004, 9380738, 12119004, 9380738, 12119004 Closed in the default model.
MAR02108 | 17beta-estradiol-2,3-quinone + GSH -> 2-hydroxy-17beta-estradiol-4-S-glutathione | endoplasmic reticulum | 2.5.1.18 | MGST1 or GSTO2 or GSTP1 or MGST2 or GSTT2 or GSTZ1 or GSTT2B or GSTM1 or GSTM5 or GSTM3 or MGST3 or GSTO1 or HPGDS or GSTM4 or GSTA4 or GSTA3 or GSTA5 or GSTK1 or GSTM2 or GSTA1 or GSTA2 | 9705753 Closed in the default model.
MAR02112 | 17beta-estradiol-2,3-quinone + GSH -> 2-hydroxy-17beta-estradiol-1-S-glutathione | endoplasmic reticulum | 2.5.1.18 | MGST1 or GSTO2 or GSTP1 or MGST2 or GSTT2 or GSTZ1 or GSTT2B or GSTM1 or GSTM5 or GSTM3 or MGST3 or GSTO1 or HPGDS or GSTM4 or GSTA4 or GSTA3 or GSTA5 or GSTK1 or GSTM2 or GSTA1 or GSTA2 | 9380738 Closed in the default model.
MAR02071 | 2-hydroxyestrone-1-S-glutathione -> estrone-2,3-quinone + GSH | peroxisome | 2.5.1.18 | MGST1 or GSTO2 or GSTP1 or MGST2 or GSTT2 or GSTZ1 or GSTT2B or GSTM1 or GSTM5 or GSTM3 or MGST3 or GSTO1 or HPGDS or GSTM4 or GSTA4 or GSTA3 or GSTA5 or GSTK1 or GSTM2 or GSTA1 or GSTA2 | 9380738, 12119004, 12119004, 12119004, 12119004, 9380738, 9380738, 9380738 Closed in the default model.
MAR02098 | 17beta-estradiol-3,4-quinone + GSH -> 4-hydroxy-17beta-estradiol-2-S-glutathione | peroxisome | 2.5.1.18 | MGST1 or GSTO2 or GSTP1 or MGST2 or GSTT2 or GSTZ1 or GSTT2B or GSTM1 or GSTM5 or GSTM3 or MGST3 or GSTO1 or HPGDS or GSTM4 or GSTA4 or GSTA3 or GSTA5 or GSTK1 or GSTM2 or GSTA1 or GSTA2 | 12119004, 9380738, 9380738, 12119004, 9380738, 12119004, 9380738, 12119004 Closed in the default model.
MAR02109 | 17beta-estradiol-2,3-quinone + GSH -> 2-hydroxy-17beta-estradiol-4-S-glutathione | peroxisome | 2.5.1.18 | MGST1 or GSTO2 or GSTP1 or MGST2 or GSTT2 or GSTZ1 or GSTT2B or GSTM1 or GSTM5 or GSTM3 or MGST3 or GSTO1 or HPGDS or GSTM4 or GSTA4 or GSTA3 or GSTA5 or GSTK1 or GSTM2 or GSTA1 or GSTA2 | 9705753 Closed in the default model.
MAR02113 | 17beta-estradiol-2,3-quinone + GSH -> 2-hydroxy-17beta-estradiol-1-S-glutathione | peroxisome | 2.5.1.18 | MGST1 or GSTO2 or GSTP1 or MGST2 or GSTT2 or GSTZ1 or GSTT2B or GSTM1 or GSTM5 or GSTM3 or MGST3 or GSTO1 or HPGDS or GSTM4 or GSTA4 or GSTA3 or GSTA5 or GSTK1 or GSTM2 or GSTA1 or GSTA2 | 9380738 Closed in the default model.
MAR02072 | 2-hydroxyestrone-4-S-glutathione -> estrone-2,3-quinone + GSH | cytosol | 2.5.1.18 | MGST1 or GSTO2 or GSTP1 or MGST2 or GSTT2 or GSTZ1 or GSTT2B or GSTM1 or GSTM5 or GSTM3 or MGST3 or GSTO1 or HPGDS or GSTM4 or GSTA4 or GSTA3 or GSTA5 or GSTK1 or GSTM2 or GSTA1 or GSTA2 | 9380738 Closed in the default model.
MAR02073 | 2-hydroxyestrone-4-S-glutathione -> estrone-2,3-quinone + GSH | mitochondria | 2.5.1.18 | MGST1 or GSTO2 or GSTP1 or MGST2 or GSTT2 or GSTZ1 or GSTT2B or GSTM1 or GSTM5 or GSTM3 or MGST3 or GSTO1 or HPGDS or GSTM4 or GSTA4 or GSTA3 or GSTA5 or GSTK1 or GSTM2 or GSTA1 or GSTA2 | 9380738 Closed in the default model.
MAR02074 | 2-hydroxyestrone-4-S-glutathione -> estrone-2,3-quinone + GSH | endoplasmic reticulum | 2.5.1.18 | MGST1 or GSTO2 or GSTP1 or MGST2 or GSTT2 or GSTZ1 or GSTT2B or GSTM1 or GSTM5 or GSTM3 or MGST3 or GSTO1 or HPGDS or GSTM4 or GSTA4 or GSTA3 or GSTA5 or GSTK1 or GSTM2 or GSTA1 or GSTA2 | 9380738 Closed in the default model.
MAR02075 | 2-hydroxyestrone-4-S-glutathione -> estrone-2,3-quinone + GSH | peroxisome | 2.5.1.18 | MGST1 or GSTO2 or GSTP1 or MGST2 or GSTT2 or GSTZ1 or GSTT2B or GSTM1 or GSTM5 or GSTM3 or MGST3 or GSTO1 or HPGDS or GSTM4 or GSTA4 or GSTA3 or GSTA5 or GSTK1 or GSTM2 or GSTA1 or GSTA2 | 9380738 Closed in the default model.
MAR02083 | 4-hydroxyestrone-2-S-glutathione -> estrone-3,4-quinone + GSH | cytosol | 2.5.1.18 | MGST1 or GSTO2 or GSTP1 or MGST2 or GSTT2 or GSTZ1 or GSTT2B or GSTM1 or GSTM5 or GSTM3 or MGST3 or GSTO1 or HPGDS or GSTM4 or GSTA4 or GSTA3 or GSTA5 or GSTK1 or GSTM2 or GSTA1 or GSTA2 | 9380738, 12119004, 12119004, 12119004, 9380738, 12119004, 9380738, 9380738 Closed in the default model.
MAR02084 | 4-hydroxyestrone-2-S-glutathione -> estrone-3,4-quinone + GSH | mitochondria | 2.5.1.18 | MGST1 or GSTO2 or GSTP1 or MGST2 or GSTT2 or GSTZ1 or GSTT2B or GSTM1 or GSTM5 or GSTM3 or MGST3 or GSTO1 or HPGDS or GSTM4 or GSTA4 or GSTA3 or GSTA5 or GSTK1 or GSTM2 or GSTA1 or GSTA2 | 9380738, 12119004, 12119004, 12119004, 9380738, 12119004, 9380738, 9380738 Closed in the default model.
MAR02085 | 4-hydroxyestrone-2-S-glutathione -> estrone-3,4-quinone + GSH | endoplasmic reticulum | 2.5.1.18 | MGST1 or GSTO2 or GSTP1 or MGST2 or GSTT2 or GSTZ1 or GSTT2B or GSTM1 or GSTM5 or GSTM3 or MGST3 or GSTO1 or HPGDS or GSTM4 or GSTA4 or GSTA3 or GSTA5 or GSTK1 or GSTM2 or GSTA1 or GSTA2 | 9380738, 12119004, 12119004, 12119004, 9380738, 12119004, 9380738, 9380738 Closed in the default model.
MAR02086 | 4-hydroxyestrone-2-S-glutathione -> estrone-3,4-quinone + GSH | peroxisome | 2.5.1.18 | MGST1 or GSTO2 or GSTP1 or MGST2 or GSTT2 or GSTZ1 or GSTT2B or GSTM1 or GSTM5 or GSTM3 or MGST3 or GSTO1 or HPGDS or GSTM4 or GSTA4 or GSTA3 or GSTA5 or GSTK1 or GSTM2 or GSTA1 or GSTA2 | 9380738, 12119004, 12119004, 12119004, 9380738, 12119004, 9380738, 9380738 Closed in the default model.
MAR02088 | 17beta-estradiol-3,4-semiquinone + 2 H2O -> 4-hydroxy-17beta-estradiol + H2O2 | cytosol | 1.11.1.7, 1.11.1.8, 1.11.2.2 | MPO or TPO or PRDX6 or EPX or LPO | - Closed in the default model.
MAR02089 | 17beta-estradiol-3,4-semiquinone + 2 H2O -> 4-hydroxy-17beta-estradiol + H2O2 | lysosome | 1.11.1.7, 1.11.1.8, 1.11.2.2 | MPO or TPO or PRDX6 or EPX or LPO | - Closed in the default model.
MAR02091 | 17beta-estradiol-3,4-semiquinone + O2 -> 17beta-estradiol-3,4-quinone + O2- | cytosol | - | - | 9380738, 9380738, 9380738 Closed in the default model.
MAR02099 | 17beta-estradiol-2,3-semiquinone + 2 H2O -> 2-hydroxyestradiol-17beta + H+ + H2O2 | cytosol | 1.11.1.7, 1.11.1.8, 1.11.2.2 | MPO or TPO or PRDX6 or EPX or LPO | - Closed in the default model.
MAR02100 | 17beta-estradiol-2,3-semiquinone + 2 H2O -> 2-hydroxyestradiol-17beta + H+ + H2O2 | lysosome | 1.11.1.7, 1.11.1.8, 1.11.2.2 | MPO or TPO or PRDX6 or EPX or LPO | - Closed in the default model.
MAR02102 | 17beta-estradiol-2,3-semiquinone + O2 -> 17beta-estradiol-2,3-quinone + H+ + O2- | cytosol | - | - | 9380738, 9380738, 9380738 Closed in the default model.